One subsystem of AGORA2 Bifidobacterium breve MCC 0476, a genome-scale metabolic model of Bifidobacterium breve MCC 0476, version 2.01: 23 reactions and 17 genes.

1. Alpha-Amylase, Extracellular (Strch1 -> Strch2)
   8 H2O + starch, structure 1 (1,6-{7[1,4-Glc], 4[1,4-Glc]}) -> 8 D-glucose + starch, structure 2 (1,6-{2[1,4-Glc], [1,4-Glc]})  (extracellular space)

2. Oligo-1, 6-Glucosidase (Strch2 ->Strch3), Extracellular
   H2O + starch, structure 2 (1,6-{2[1,4-Glc], [1,4-Glc]}) -> D-glucose + Maltose  (extracellular space)

3. Amylopectin hydrolysis
   Amylopectin, 900 repeat units + 299 H2O -> 300 maltotriose  (extracellular space)

4. amylose hydrolysis by alpha-1,4-amylase, EC 3.2.1.1
   amylose (n=300 repeat units, alpha-1,4-glc) + 199 H2O -> 100 D-glucose + 100 Maltose  (extracellular space)

5. 1,4-beta-D-Glucan glucohydrolase, EC 3.2.1.21
   cellobiose + H2O -> 2 D-glucose  (cytosol)
   Genes: BBM0476_RS08045 or BBM0476_RS08060 or BBM0476_RS05575 or BBM0476_RS01030

6. beta-glucosidase (methyl-alpha-D-glucoside), EC 3.2.1.21
   H2O + alpha-Methyl-D-glucoside <-> D-glucose + methanol  (cytosol)
   Genes: BBM0476_RS01030 or BBM0476_RS08060 or BBM0476_RS08045 or BBM0476_RS05575

7. beta-glucosidase, EC 3.2.1.21
   H2O + beta-Methylglucoside <-> D-glucose + methanol  (cytosol)
   Genes: BBM0476_RS01030 or BBM0476_RS05575 or BBM0476_RS08045 or BBM0476_RS08060

8. Maltodextrin glucosidase (dextrin), EC 3.2.1.20
   Dextrin + 5 H2O -> 6 D-glucose  (cytosol)
   Genes: BBM0476_RS09345 or BBM0476_RS09025

9. beta-fructofuranosidase, EC 3.2.1.26
   H2O + Sucrose 6-phosphate -> D-Fructose + D-Glucose 6-phosphate  (cytosol)
   Genes: BBM0476_RS07250 or BBM0476_RS03075

10. glycogen phosphorylase
   Glycogen + phosphate -> D-Glucose 1-phosphate  (cytosol)
   Genes: BBM0476_RS03285

11. Isomaltose 6-alpha-D-glucanohydrolase, EC 3.2.1.10
   H2O + Isomaltose, Brachiose -> 2 D-glucose  (cytosol)
   Genes: BBM0476_RS09345 or BBM0476_RS09025

12. maltose-6-phosphate hydrolase, EC 3.2.1.122
   H2O + Maltose 6-phosphate -> D-Glucose 6-phosphate + D-glucose  (cytosol)

13. maltose trehalose isomerase, EC 5.4.99.16
   Trehalose <-> Maltose  (cytosol)
   Genes: BBM0476_RS03575

14. Amylomaltase (maltotriose), EC 2.4.1.25
   Maltose + maltotriose -> D-glucose + Maltotetraose  (cytosol)
   Genes: BBM0476_RS03570 or BBM0476_RS02005 or BBM0476_RS03620

15. Amylomaltase (maltotetraose), EC 2.4.1.25
   Maltose + Maltotetraose -> D-glucose + maltopentaose  (cytosol)
   Genes: BBM0476_RS02005 or BBM0476_RS03570 or BBM0476_RS03620

16. Amylomaltase (maltopentaose), EC 2.4.1.25
   Maltose + maltopentaose -> D-glucose + Maltohexaose  (cytosol)
   Genes: BBM0476_RS03620 or BBM0476_RS03570 or BBM0476_RS02005

17. Amylomaltase (maltohexaose), EC 2.4.1.25
   Maltose + Maltohexaose -> D-glucose + maltoheptaose  (cytosol)
   Genes: BBM0476_RS03620 or BBM0476_RS03570 or BBM0476_RS02005

18. Maltodextrin glucosidase (maltoheptaose), EC 3.2.1.1
   H2O + maltoheptaose -> D-glucose + Maltohexaose  (cytosol)
   Genes: BBM0476_RS09025 or BBM0476_RS09345

19. Maltodextrin glucosidase (maltohexaose), EC 3.2.1.1
   H2O + Maltohexaose -> D-glucose + maltopentaose  (cytosol)
   Genes: BBM0476_RS09025 or BBM0476_RS09345

20. Maltodextrin glucosidase (maltopentaose), EC 3.2.1.1
   H2O + maltopentaose -> D-glucose + Maltotetraose  (cytosol)
   Genes: BBM0476_RS09345 or BBM0476_RS09025

21. Maltodextrin glucosidase (maltotetraose), EC 3.2.1.1
   H2O + Maltotetraose -> D-glucose + maltotriose  (cytosol)
   Genes: BBM0476_RS09345 or BBM0476_RS09025

22. Maltodextrin Glucosidase (Maltotriose), EC 3.2.1.20
   H2O + maltotriose -> D-glucose + Maltose  (cytosol)
   Genes: BBM0476_RS09345 or BBM0476_RS09025

23. Alpha-Glucosidase, EC 3.2.1.20
   H2O + Maltose -> 2 D-glucose  (cytosol)
   Genes: (BBM0476_RS09345 or BBM0476_RS09025) or (BBM0476_RS01220 or BBM0476_RS03545) or (BBM0476_RS03685 or BBM0476_RS03085)

Subsystem: Starch and sucrose metabolism